Organism: Mus musculus
Category: Metabolite Pathway / Metabolic
Propagated by homology from PW041025

## Description
A triglyceride (TG, triacylglycerol, TAG, or triacylglyceride) is an ester derived from glycerol and three fatty acids. Triglycerides are the main constituents of body fat in humans and other animals, as well as vegetable fat. They are also present in the blood to enable the bidirectional transference of adipose fat and blood glucose from the liver, and are a major component of human skin oils. (Wikipedia) De novo biosynthesis of triglycerides is also known as the phosphatidic acid pathway, and it is mainly associated with the liver and adipose tissue. All membrane-localized enzymes are coloured dark green in the image. First, dihydroxyacetone phosphate (or glycerone phosphate) from glycolysis is used by the cytosolic enzyme glycerol-3-phosphate dehydrogenase [NAD(+)] to synthesize sn-glycerol 3-phosphate. Second, the mitochondrial outer membrane enzyme glycerol-3-phosphate acyltransferase esterifies an acyl-group to the sn-1 position of sn-glycerol 3-phosphate to form 1-acyl-sn-glycerol 3-phosphate (lysophosphatidic acid or LPA). The next three steps are localized to the endoplasmic reticulum membrane. The enzyme 1-acyl-sn-glycerol-3-phosphate acyltransferase converts LPA into phosphatidic acid (1,2-diacyl-sn-glycerol 3-phosphate) by esterifying an acyl-group to the sn-2 position of the glycerol backbone. Next, magnesium-dependent phosphatidate phosphatase catalyzes the conversion of phosphatidic acid into diacylglycerol. Last, the enzyme diacylglycerol O-acyltransferase synthesizes triacylglycerol from diacylglycerol and a fatty acyl-CoA.

## Proteins
Glycerol-3-phosphate dehydrogenase [NAD(+)], cytoplasmic (Gpd1, P13707)

## Metabolites
Coenzyme A; DG(i-20:0/20:0/0:0); Dihydroxyacetone phosphate; Eicosanoyl-CoA; Glycerol 3-phosphate; Hydrogen Ion; Isoeicosanoyl-CoA; Isoheptadecanoyl-CoA; LysoPA(i-20:0/0:0); NAD; NADH; PA(i-20:0/20:0); Phosphate; TG(i-20:0/20:0/i-17:0); Water

## Reactions among these elements
1. Dihydroxyacetone phosphate + NADH => Glycerol 3-phosphate + NAD; catalysed by Glycerol-3-phosphate dehydrogenase [NAD(+)], cytoplasmic (Gpd1)
2. Isoeicosanoyl-CoA + Glycerol 3-phosphate => Coenzyme A + LysoPA(i-20:0/0:0); catalysed by Glycerol-3-phosphate acyltransferase (Gpam)
3. LysoPA(i-20:0/0:0) + Eicosanoyl-CoA => Coenzyme A + PA(i-20:0/20:0); catalysed by 1-Acyl-sn-glycerol-3-phosphate acyltransferase
4. PA(i-20:0/20:0) + Water => DG(i-20:0/20:0/0:0) + Phosphate; catalysed by Phosphatidate phosphatase
5. DG(i-20:0/20:0/0:0) + Isoheptadecanoyl-CoA => TG(i-20:0/20:0/i-17:0) + Coenzyme A; catalysed by Diacylglycerol O-acyltransferase

## References
PMID 3027100, PMID 3755721, PMID 3015943, PMID 1721057, PMID 16682971, PMID 16141072, PMID 9299423, PMID 14656967, PMID 15367102, PMID 11792863, PMID 11138012, PMID 9789033

Pathway: De Novo Triacylglycerol Biosynthesis TG(i-20:0/20:0/i-17:0) (SMP0147621, PW149290)